Path2Models BMID000000141675: Glycosphingolipid biosynthesis - ganglio series
Organism: Streptomyces sp. SirexAA-E
2 reactions and 2 genes.
The model assigns no subsystems; reactions are grouped by the KEGG pathway of their KEGG reaction, so a group may be only a fragment of its pathway. Arrows are two-way because the pipeline did not curate directions.

1. (N-Acetylneuraminyl)-galactosylglucosylceramide N-acetylgalactosaminyltransferase, EC 2.4.1.165, 2.4.1.92
   H(+) + UDP + beta-D-GalNAc-(1->4)-[alpha-Neu5Ac-(2->3)]-beta-D-Gal-(1->4)-beta-D-Glc-(1<->1')-Cer <=> UDP-N-acetyl-alpha-D-galactosamine + alpha-N-acetylneuraminyl-(2->3)-alpha-D-galactosyl-(1->4)-beta-D-glucosyl-(1<->1)-ceramide  (intracellular)
   Genes: SACTE_2423 or SACTE_4106
   KEGG R04584, R04615

2. N-Acetyl-D-galactosaminyl-(N-acetylneuraminyl)-D-galactosyl-D- glucosylceramide N-acetylhexosaminohydrolase, EC 3.2.1.52
   H2O + beta-D-GalNAc-(1->4)-[alpha-Neu5Ac-(2->3)]-beta-D-Gal-(1->4)-beta-D-Glc-(1<->1')-Cer <=> N-acetyl-D-galactosamine + alpha-N-acetylneuraminyl-(2->3)-alpha-D-galactosyl-(1->4)-beta-D-glucosyl-(1<->1)-ceramide  (intracellular)
   Genes: SACTE_2423 or SACTE_4106
   KEGG R04586, R06004

Genes: SACTE_2423, SACTE_4106